putrescine degradation III in an organism or community that the file does not name
Subsystem of C_symbiosum (DriesClose/Validation-PaRMMoSaHN), a genome-scale metabolic model of an organism or community that the file does not name. It holds 43 reactions and 2 genes.

1. 2,5-dioxopentanoate:NADP+ 5-oxidoreductase, EC 1.2.1.3, 1.1.1.70
   H2O + NADP + 2,5-Dioxopentanoate <-> 2 H+ + 2-Oxoglutarate + NADPH  (cytosol)
   Genes: NOEMGP_11310

2. Acetaldehyde:NAD+ oxidoreductase, EC 1.2.1.3, 1.1.1.70
   H2O + NAD + Acetaldehyde -> 2 H+ + NADH + Acetate  (cytosol)
   Genes: NOEMGP_11310

3. 3-aminopropanal:NAD+ oxidoreductase, EC 1.2.1.3, 1.1.1.70
   2 H+ + NADH + beta-Alanine <-> H2O + NAD + 3-Aminopropanal  (cytosol)
   Genes: NOEMGP_11310

4. D-Glyceraldehyde:NAD+ oxidoreductase, EC 1.2.1.3, 1.1.1.70
   H2O + NAD + D-Glyceraldehyde -> 2 H+ + NADH + Glycerate  (cytosol)
   Genes: NOEMGP_11310

5. 4-Aminobutyraldehyde:NAD+ oxidoreductase, EC 1.2.1.3, 1.1.1.70
   H2O + NADP + 4-Aminobutanal -> 2 H+ + NADPH + GABA  (cytosol)
   Genes: NOEMGP_11310

6. Tryptamine:oxygen oxidoreductase(deaminating)(flavin-containing), EC 1.4.3.4, 1.4.3.9
   H2O + O2 + Tryptamine -> H2O2 + NH3 + Indoleacetaldehyde  (cytosol)
   Genes: NOEMGP_16525

7. Indole-3-acetaldehyde:NAD+ oxidoreductase, EC 1.2.1.3, 1.1.1.70
   H2O + NAD + Indoleacetaldehyde <-> 2 H+ + NADH + Indoleacetate  (cytosol)
   Genes: NOEMGP_11310

8. Tyramine:oxygen oxidoreductase(deaminating)(flavin-containing), EC 1.4.3.4, 1.4.3.9
   H2O + O2 + Tyramine -> H2O2 + NH3 + 4-Hydroxyphenylacetaldehyde  (cytosol)
   Genes: NOEMGP_16525

9. Aminoacetone:oxygen oxidoreductase(deaminating)(flavin-containing), EC 1.4.3.4, 1.4.3.9
   H2O + O2 + Aminoacetone -> H2O2 + NH3 + 2-Oxopropanal  (cytosol)
   Genes: NOEMGP_16525

10. ALDEHYDE DEHYDROGENASE, EC 1.2.1.3, 1.1.1.70
   H2O + NAD + 2-Oxopropanal -> 2 H+ + Pyruvate + NADH  (cytosol)
   Genes: NOEMGP_11310

11. 4-[(1R)-2-Amino-1-hydroxyethyl]-1,2-benzenediol:oxygen oxidoreductase(deaminating)(flavin-containing), EC 1.4.3.4, 1.4.3.9
   H2O + O2 + Arterenol -> H2O2 + NH3 + 3,4-Dihydroxymandelaldehyde  (cytosol)
   Genes: NOEMGP_16525

12. 3,4-Dihydroxymandelaldehyde:NAD+ oxidoreductase, EC 1.2.1.3, 1.1.1.70
   H2O + NAD + 3,4-Dihydroxymandelaldehyde <-> 2 H+ + NADH + Dihydroxymandelic acid  (cytosol)
   Genes: NOEMGP_11310

13. 4-aminobutanal:NAD+ 1-oxidoreductase, EC 1.2.1.3, 1.1.1.70
   H2O + NAD + 4-Aminobutanal -> 2 H+ + NADH + GABA  (cytosol)
   Genes: NOEMGP_11310

14. Phenethylamine:oxygen oxidoreductase (deaminating), EC 1.4.3.4, 1.4.3.9
   H2O + O2 + Phenethylamine -> H2O2 + NH3 + alpha-Tolualdehyde  (cytosol)
   Genes: NOEMGP_16525

15. 5-Hydroxytryptamine:oxygen oxidoreductase(deaminating)(flavin-containing), EC 1.4.3.4, 1.4.3.9
   H2O + O2 + Serotonin -> H2O2 + NH3 + 5-Hydroxyindoleacetaldehyde  (cytosol)
   Genes: NOEMGP_16525

16. 5-Hydroxyindoleacetaldehyde:NAD+ oxidoreductase, EC 1.2.1.3, 1.1.1.70
   H2O + NAD + 5-Hydroxyindoleacetaldehyde <-> 2 H+ + NADH + 5-Hydroxyindoleacetate  (cytosol)
   Genes: NOEMGP_11310

17. 4-[(1R)-1-Hydroxy-2-(methylamino)ethyl]-1,2-benzenediol:oxygen oxidoreductase(deaminating)(flavin-containing), EC 1.4.3.4, 1.4.3.9
   H2O + O2 + L-Adrenaline -> H2O2 + Methanamine + 3,4-Dihydroxymandelaldehyde  (cytosol)
   Genes: NOEMGP_16525

18. 2-Propyn-1-al:NAD+ oxidoreductase, EC 1.2.1.3, 1.1.1.70
   H2O + NAD + 2-Propyn-1-al <-> 2 H+ + NADH + Propynoate  (cytosol)
   Genes: NOEMGP_11310

19. D-Glucuronolactone:NAD+ oxidoreductase, EC 1.2.1.3, 1.1.1.70
   2 H2O + NAD + Glucurone -> 3 H+ + NADH + D-Glucarate  (cytosol)
   Genes: NOEMGP_11310

20. 4-Trimethylammoniobutanal:NAD+ 1-oxidoreductase, EC 1.2.1.3, 1.1.1.70
   H2O + NAD + 4-Trimethylammoniobutanal <-> 2 H+ + NADH + gamma-butyrobetaine  (cytosol)
   Genes: NOEMGP_11310

21. (S)-Methylmalonate semialdehyde:NAD+ oxidoreductase, EC 1.2.1.3, 1.1.1.70
   H2O + NAD + 3-Oxo-2-methylpropanoate <-> 2 H+ + NADH + Methylmalonate  (cytosol)
   Genes: NOEMGP_11310

22. N-Acetylputrescine:oxygen oxidoreductase(deaminating)(flavin-containing), EC 1.4.3.4, 1.4.3.9
   H2O + O2 + N-Acetylputrescine -> H2O2 + NH3 + N4-Acetylaminobutanal  (cytosol)
   Genes: NOEMGP_16525

23. N4-Acetylaminobutanal:NAD+ oxidoreductase, EC 1.2.1.3, 1.1.1.70
   H2O + NAD + N4-Acetylaminobutanal <-> 2 H+ + NADH + 4-Acetamidobutanoate  (cytosol)
   Genes: NOEMGP_11310

24. Imidazole acetaldehyde:NAD+ oxidoreductase, EC 1.2.1.3, 1.1.1.70
   H2O + NAD + Imidazole acetaldehyde <-> 2 H+ + NADH + 4-Imidazoleacetate  (cytosol)
   Genes: NOEMGP_11310

25. 4-(2-Aminoethyl)-1,2-benzenediol:oxygen oxidoreductase(deaminating)(flavin-containing), EC 1.4.3.4, 1.4.3.9
   H2O + O2 + Dopamine -> H2O2 + NH3 + Protocatechuatealdehyde  (cytosol)
   Genes: NOEMGP_16525

26. 3,4-Dihydroxyphenylacetaldehyde:NAD+ oxidoreductase, EC 1.2.1.3, 1.1.1.70
   H2O + NAD + Protocatechuatealdehyde <-> 2 H+ + NADH + Homoprotocatechuate  (cytosol)
   Genes: NOEMGP_11310

27. 3alpha,7alpha-Dihydroxy-5beta-cholestan-26-al:NAD+ oxidoreductase, EC 1.2.1.3, 1.1.1.70
   H2O + NAD + 3alpha,7alpha-Dihydroxy-5beta-cholestan-26-al <-> 2 H+ + NADH + 3alpha,7alpha-Dihydroxy-5beta-cholestanate  (cytosol)
   Genes: NOEMGP_11310

28. N-Methylhistamine:oxygen oxidoreductase (deaminating) (copper-containing), EC 1.4.3.4, 1.4.3.9
   H2O + O2 + 3-Methylhistamine -> H2O2 + NH3 + Methylimidazoleacetaldehyde  (cytosol)
   Genes: NOEMGP_16525

29. 3-Methoxytyramine:oxygen oxidoreductase (deaminating) (copper-containing), EC 1.4.3.4, 1.4.3.9
   H2O + O2 + 3-Methoxytyramine -> H2O2 + NH3 + 3-Methoxy-4-hydroxyphenylacetaldehyde  (cytosol)
   Genes: NOEMGP_16525

30. L-Normetanephrine:oxygen oxidoreductase (deaminating) (copper-containing), EC 1.4.3.4, 1.4.3.9
   H2O + O2 + L-Normetanephrine -> H2O2 + NH3 + 3-Methoxy-4-hydroxyphenylglycolaldehyde  (cytosol)
   Genes: NOEMGP_16525

31. 3-Methoxy-4-hydroxyphenylglycolaldehyde:NAD+ oxidoreductase, EC 1.2.1.3, 1.1.1.70
   H2O + NAD + 3-Methoxy-4-hydroxyphenylglycolaldehyde <-> 2 H+ + NADH + Vanillylmandelic acid  (cytosol)
   Genes: NOEMGP_11310

32. L-Metanephrine:oxygen oxidoreductase (deaminating) (flavin-containing), EC 1.4.3.4, 1.4.3.9
   H2O + O2 + L-Metanephrine -> H2O2 + Methanamine + 3-Methoxy-4-hydroxyphenylglycolaldehyde  (cytosol)
   Genes: NOEMGP_16525

33. 3-Hydroxykynurenamine:oxygen oxidoreductase(deaminating)(flavin-containing), EC 1.4.3.4, 1.4.3.9
   O2 + 3-Hydroxykynurenamine -> H2O2 + NH3 + Quinoline-4,8-diol  (cytosol)
   Genes: NOEMGP_16525

34. 5-Hydroxykynurenamine:oxygen oxidoreductase(deaminating)(flavin-containing), EC 1.4.3.4, 1.4.3.9
   O2 + 5-Hydroxykynurenamine -> H2O2 + NH3 + Quinoline-4,6-diol  (cytosol)
   Genes: NOEMGP_16525

35. Chloroacetaldehyde:NAD+ oxidoreductase, EC 1.2.1.3, 1.1.1.70
   H2O + NAD + 2-Chloroethanal <-> 2 H+ + NADH + Chloroacetic acid  (cytosol)
   Genes: NOEMGP_11310

36. Aldehyde:NAD+ oxidoreductase, EC 1.2.1.3, 1.1.1.70
   H2O + NAD + Perillaldehyde <-> 2 H+ + NADH + Perillic acid  (cytosol)
   Genes: NOEMGP_11310

37. 1-octanal dehydrogenase (NAD+), EC 1.2.1.3, 1.1.1.70
   H2O + NAD + octanal <-> 2 H+ + NADH + octanoate  (cytosol)
   Genes: NOEMGP_11310

38. fatty aldehyde dehydrogenase, EC 1.2.1.3, 1.1.1.70
   H2O + NAD + 1-Octanal <-> 2 H+ + NADH + octanoate  (cytosol)
   Genes: NOEMGP_11310

39. didemethylcitalopram:oxygen oxidoreductase(deaminating)(flavin-containing), EC 1.4.3.4, 1.4.3.9
   H2O + O2 + Didemethylcitalopram -> H2O2 + NH3 + Citalopram aldehyde  (cytosol)
   Genes: NOEMGP_16525

40. Citalopram:oxygen oxidoreductase(deaminating)(flavin-containing), EC 1.4.3.4, 1.4.3.9
   H2O + O2 + Citalopram -> H2O2 + Citalopram aldehyde + (CH3)2NH  (cytosol)
   Genes: NOEMGP_16525

41. Demethylcitalopram:oxygen oxidoreductase(deaminating)(flavin-containing), EC 1.4.3.4, 1.4.3.9
   H2O + O2 + Demethylcitalopram -> H2O2 + Methanamine + Citalopram aldehyde  (cytosol)
   Genes: NOEMGP_16525

42. aldehyde dehydrogenase, putative / antiquitin, putative, EC 1.2.1.3, 1.1.1.70
   H2O + NADP + Acetaldehyde -> 2 H+ + NADPH + Acetate  (cytosol)
   Genes: NOEMGP_11310

43. 3-Butyn-1-al:NAD+ oxidoreductase, EC 1.2.1.3, 1.1.1.70
   H2O + NAD + 3-Butyn-1-al <-> 2 H+ + NADH + 3-Butynoate  (cytosol)
   Genes: NOEMGP_11310